A KEGG organism pathway
Organism: Methanocaldococcus lauensis SG7 (Prokaryotes > Archaea > Methanobacteriota > Methanocaldococcus)
Projected from a reference pathway through KEGG orthologs, so not all of it need apply to this organism.

[Reaction sequence 1]
1. 2-Oxoglutarate + Acetyl-CoA => (R)-2-Hydroxybutane-1,2,4-tricarboxylate. Acetyl-CoA + H2O + 2-Oxoglutarate <=> (R)-2-Hydroxybutane-1,2,4-tricarboxylate + CoA (R00271, EC 2.3.3.14). Catalysed by methanogen homocitrate synthase: aksA (MLAUSG7_0108).
2. (R)-2-Hydroxybutane-1,2,4-tricarboxylate => (Z)-But-1-ene-1,2,4-tricarboxylate. (R)-2-Hydroxybutane-1,2,4-tricarboxylate <=> (Z)-But-1-ene-1,2,4-tricarboxylate + H2O (R03444, EC 4.2.1.114). Catalysed by methanogen homoaconitase large subunit: hacA (MLAUSG7_0432); methanogen homoaconitase small subunit: hacB (MLAUSG7_0025).
3. (Z)-But-1-ene-1,2,4-tricarboxylate => Homoisocitrate. Homoisocitrate <=> (Z)-But-1-ene-1,2,4-tricarboxylate + H2O (R04371, EC 4.2.1.114). Catalysed by methanogen homoaconitase large subunit: hacA; methanogen homoaconitase small subunit: hacB.
- Alternative to steps 2-3: (R)-2-Hydroxybutane-1,2,4-tricarboxylate <=> Homoisocitrate (R09720, EC 4.2.1.114). Catalysed by methanogen homoaconitase large subunit: hacA; methanogen homoaconitase small subunit: hacB.
4. Homoisocitrate => 2-Oxoadipate. Homoisocitrate + NAD+ <=> 2-Oxoadipate + CO2 + NADH + H+ (R01934, EC 1.1.1.87). Catalysed by methanogen homoisocitrate dehydrogenase: aksF (MLAUSG7_1557).
5. 2-Oxoadipate + Acetyl-CoA => (R)-(Homo)2-citrate. 2-Oxoadipate + Acetyl-CoA + H2O <=> (R)-(Homo)2-citrate + CoA (R08331, EC 2.3.3.-). Catalysed by methanogen homocitrate synthase: aksA.
6. (R)-(Homo)2-citrate => cis-(Homo)2-aconitate. (R)-(Homo)2-citrate <=> cis-(Homo)2-aconitate + H2O (R10392, EC 4.2.1.114). Catalysed by methanogen homoaconitase large subunit: hacA; methanogen homoaconitase small subunit: hacB.
7. cis-(Homo)2-aconitate => (-)-threo-Iso(homo)2-citrate. cis-(Homo)2-aconitate + H2O <=> (-)-threo-Iso(homo)2-citrate (R10393, EC 4.2.1.114). Catalysed by methanogen homoaconitase large subunit: hacA; methanogen homoaconitase small subunit: hacB.
- Alternative to steps 6-7: (R)-(Homo)2-citrate <=> (-)-threo-Iso(homo)2-citrate (R10391, EC 4.2.1.114). Catalysed by methanogen homoaconitase large subunit: hacA; methanogen homoaconitase small subunit: hacB.
8. (-)-threo-Iso(homo)2-citrate => 2-Oxopimelate. (-)-threo-Iso(homo)2-citrate + NAD+ <=> 2-Oxopimelate + CO2 + NADH + H+ (R08214, EC 1.1.1.-). Catalysed by methanogen homoisocitrate dehydrogenase: aksF.
9. 2-Oxopimelate + Acetyl-CoA => (R)-(Homo)3-citrate. 2-Oxopimelate + Acetyl-CoA + H2O <=> (R)-(Homo)3-citrate + CoA (R08332, EC 2.3.3.-). Catalysed by methanogen homocitrate synthase: aksA.
10. (R)-(Homo)3-citrate => cis-(Homo)3-aconitate. (R)-(Homo)3-citrate <=> cis-(Homo)3-aconitate + H2O (R10395, EC 4.2.1.114). Catalysed by methanogen homoaconitase large subunit: hacA; methanogen homoaconitase small subunit: hacB.
11. cis-(Homo)3-aconitate => (-)-threo-Iso(homo)3-citrate. cis-(Homo)3-aconitate + H2O <=> (-)-threo-Iso(homo)3-citrate (R10396, EC 4.2.1.114). Catalysed by methanogen homoaconitase large subunit: hacA; methanogen homoaconitase small subunit: hacB.
- Alternative to steps 10-11: (R)-(Homo)3-citrate <=> (-)-threo-Iso(homo)3-citrate (R10394, EC 4.2.1.114). Catalysed by methanogen homoaconitase large subunit: hacA; methanogen homoaconitase small subunit: hacB.
12. (-)-threo-Iso(homo)3-citrate => 2-Oxosuberate. (-)-threo-Iso(homo)3-citrate + NAD+ <=> 2-Oxosuberate + CO2 + NADH + H+ (R08215, EC 1.1.1.-). Catalysed by methanogen homoisocitrate dehydrogenase: aksF.

[Reaction sequence 2]
1. Pyruvate => (S)-2-Acetolactate. (S)-2-Acetolactate + CO2 <=> 2 Pyruvate (R00226, EC 2.2.1.6). Catalysed by acetolactate synthase I/II/III large subunit: MLAUSG7_0434, ilvB (MLAUSG7_1493); acetolactate synthase I/III small subunit: ilvH (MLAUSG7_1317).
2. (S)-2-Acetolactate <=> 3-Hydroxy-3-methyl-2-oxobutanoic acid (R05071, EC 1.1.1.86). Catalysed by ketol-acid reductoisomerase: ilvC (MLAUSG7_1616).
3. 3-Hydroxy-3-methyl-2-oxobutanoic acid => (R)-2,3-Dihydroxy-3-methylbutanoate. (R)-2,3-Dihydroxy-3-methylbutanoate + NADP+ <=> 3-Hydroxy-3-methyl-2-oxobutanoic acid + NADPH + H+ (R04440, EC 1.1.1.86). Catalysed by ketol-acid reductoisomerase: ilvC.
- Alternative to steps 2-3: (S)-2-Acetolactate => (R)-2,3-Dihydroxy-3-methylbutanoate. (R)-2,3-Dihydroxy-3-methylbutanoate + NADP+ <=> (S)-2-Acetolactate + NADPH + H+ (R04439, EC 1.1.1.86). Catalysed by ketol-acid reductoisomerase: ilvC.
4. (R)-2,3-Dihydroxy-3-methylbutanoate => 3-Methyl-2-oxobutanoic acid. (R)-2,3-Dihydroxy-3-methylbutanoate <=> 3-Methyl-2-oxobutanoic acid + H2O (R04441, EC 4.2.1.9). Catalysed by dihydroxy-acid dehydratase: ilvD (MLAUSG7_0142).
5. 3-Methyl-2-oxobutanoic acid <=> L-Valine. L-Valine + 2-Oxoglutarate <=> 3-Methyl-2-oxobutanoic acid + L-Glutamate (R01214, EC 2.6.1.42). Catalysed by branched-chain amino acid aminotransferase: ilvE (MLAUSG7_1262).
6. New starting compound: 2-Oxobutanoate => (S)-2-Aceto-2-hydroxybutanoate. Pyruvate + 2-Oxobutanoate <=> (S)-2-Aceto-2-hydroxybutanoate + CO2 (R08648, EC 2.2.1.6). Catalysed by acetolactate synthase I/II/III large subunit: MLAUSG7_0434, ilvB; acetolactate synthase I/III small subunit: ilvH.
7. (S)-2-Aceto-2-hydroxybutanoate <=> (R)-3-Hydroxy-3-methyl-2-oxopentanoate (R05069, EC 1.1.1.86). Catalysed by ketol-acid reductoisomerase: ilvC.
8. (R)-3-Hydroxy-3-methyl-2-oxopentanoate => (R)-2,3-Dihydroxy-3-methylpentanoate. (R)-2,3-Dihydroxy-3-methylpentanoate + NADP+ <=> (R)-3-Hydroxy-3-methyl-2-oxopentanoate + NADPH + H+ (R05068, EC 1.1.1.86). Catalysed by ketol-acid reductoisomerase: ilvC.
9. (R)-2,3-Dihydroxy-3-methylpentanoate => (S)-3-Methyl-2-oxopentanoic acid. (R)-2,3-Dihydroxy-3-methylpentanoate <=> (S)-3-Methyl-2-oxopentanoic acid + H2O (R05070, EC 4.2.1.9). Catalysed by dihydroxy-acid dehydratase: ilvD.
10. (S)-3-Methyl-2-oxopentanoic acid <=> L-Isoleucine. L-Isoleucine + 2-Oxoglutarate <=> (S)-3-Methyl-2-oxopentanoic acid + L-Glutamate (R02199, EC 2.6.1.42). Catalysed by branched-chain amino acid aminotransferase: ilvE.

[Reaction sequence 3]
1. L-Glutamate => N-Acetyl-L-glutamate. Acetyl-CoA + L-Glutamate <=> CoA + N-Acetyl-L-glutamate (R00259, EC 2.3.1.1). Catalysed by glutamate N-acetyltransferase / amino-acid N-acetyltransferase: argJ (MLAUSG7_0386).
2. N-Acetyl-L-glutamate => N-Acetyl-L-glutamate 5-phosphate. ATP + N-Acetyl-L-glutamate <=> ADP + N-Acetyl-L-glutamate 5-phosphate (R02649, EC 2.7.2.8). Catalysed by acetylglutamate kinase: argB (MLAUSG7_1105).
3. N-Acetyl-L-glutamate 5-phosphate => N-Acetyl-L-glutamate 5-semialdehyde. N-Acetyl-L-glutamate 5-semialdehyde + Orthophosphate + NADP+ <=> N-Acetyl-L-glutamate 5-phosphate + NADPH + H+ (R03443, EC 1.2.1.38). Catalysed by N-acetyl-gamma-glutamyl-phosphate reductase: argC (MLAUSG7_0092).
4. N-Acetyl-L-glutamate 5-semialdehyde => N-Acetylornithine. N-Acetylornithine + 2-Oxoglutarate <=> N-Acetyl-L-glutamate 5-semialdehyde + L-Glutamate (R02283, EC 2.6.1.11). Catalysed by acetylornithine/N-succinyldiaminopimelate aminotransferase: argD (MLAUSG7_0426).
5. N-Acetylornithine => L-Ornithine. N-Acetylornithine + H2O <=> Acetate + L-Ornithine (R00669, EC 3.5.1.16). Catalysed by acetylornithine deacetylase: MLAUSG7_1098. Alternatively: N-Acetylornithine + L-Glutamate <=> L-Ornithine + N-Acetyl-L-glutamate (R02282, EC 2.3.1.35). Catalysed by glutamate N-acetyltransferase / amino-acid N-acetyltransferase: argJ.

[Reaction sequence 4]
1. Pyruvate => (R)-2-Methylmalate. Acetyl-CoA + Pyruvate + H2O <=> (R)-2-Methylmalate + CoA (R07399, EC 2.3.3.21). Catalysed by (R)-citramalate synthase: cimA (MLAUSG7_1486).
2. (R)-2-Methylmalate => 2-Methylmaleate. (R)-2-Methylmalate <=> 2-Methylmaleate + H2O (R03896, EC 4.2.1.35). Catalysed by 3-isopropylmalate/(R)-2-methylmalate dehydratase large subunit: leuC (MLAUSG7_0717); 3-isopropylmalate/(R)-2-methylmalate dehydratase small subunit: leuD (MLAUSG7_0143).
3. 2-Methylmaleate => D-erythro-3-Methylmalate. 2-Methylmaleate + H2O <=> D-erythro-3-Methylmalate (R03898, EC 4.2.1.35). Catalysed by 3-isopropylmalate/(R)-2-methylmalate dehydratase large subunit: leuC; 3-isopropylmalate/(R)-2-methylmalate dehydratase small subunit: leuD.
4. D-erythro-3-Methylmalate => 2-Oxobutanoate. 2-Oxobutanoate + CO2 + NADH + H+ <=> D-erythro-3-Methylmalate + NAD+ (R00994, EC 1.1.1.85). Catalysed by 3-isopropylmalate dehydrogenase: leuB (MLAUSG7_0427).

[Reaction sequence 5]
1. 3-Methyl-2-oxobutanoic acid + Acetyl-CoA => alpha-Isopropylmalate. alpha-Isopropylmalate + CoA <=> Acetyl-CoA + 3-Methyl-2-oxobutanoic acid + H2O (R01213, EC 2.3.3.13). Catalysed by 2-isopropylmalate synthase: leuA (MLAUSG7_1067).
2. alpha-Isopropylmalate => (2R,3S)-3-Isopropylmalate. alpha-Isopropylmalate <=> 2-Isopropylmaleate + H2O (R03968, EC 4.2.1.33). Catalysed by 3-isopropylmalate/(R)-2-methylmalate dehydratase large subunit: leuC; 3-isopropylmalate/(R)-2-methylmalate dehydratase small subunit: leuD. Then: (2R,3S)-3-Isopropylmalate <=> 2-Isopropylmaleate + H2O (R04001, EC 4.2.1.33). Catalysed by 3-isopropylmalate/(R)-2-methylmalate dehydratase large subunit: leuC; 3-isopropylmalate/(R)-2-methylmalate dehydratase small subunit: leuD.
3. (2R,3S)-3-Isopropylmalate => 4-Methyl-2-oxopentanoate. (2R,3S)-3-Isopropylmalate + NAD+ <=> (2S)-2-Isopropyl-3-oxosuccinate + NADH + H+ (R04426, EC 1.1.1.85). Catalysed by 3-isopropylmalate dehydrogenase: leuB. Then: 4-Methyl-2-oxopentanoate + CO2 <=> (2S)-2-Isopropyl-3-oxosuccinate (R01652). Non-enzymatic.

[Further reactions]
- L-Aspartate => 4-Phospho-L-aspartate. ATP + L-Aspartate <=> ADP + 4-Phospho-L-aspartate (R00480, EC 2.7.2.4). Catalysed by aspartate kinase: MLAUSG7_0886.
- 4-Phospho-L-aspartate => L-Aspartate 4-semialdehyde. L-Aspartate 4-semialdehyde + Orthophosphate + NADP+ <=> 4-Phospho-L-aspartate + NADPH + H+ (R02291, EC 1.2.1.11). Catalysed by aspartate-semialdehyde dehydrogenase: asd (MLAUSG7_0367).
- Links 2-Oxoglutarate + L-Phenylalanine and L-Glutamate + Phenylpyruvate. L-Phenylalanine + 2-Oxoglutarate <=> Phenylpyruvate + L-Glutamate (R00694, EC 2.6.1.1). Catalysed by aspartate aminotransferase: MLAUSG7_0011.
- Links 2-Oxoglutarate + L-Tyrosine and L-Glutamate + 3-(4-Hydroxyphenyl)pyruvate. L-Tyrosine + 2-Oxoglutarate <=> 3-(4-Hydroxyphenyl)pyruvate + L-Glutamate (R00734, EC 2.6.1.1). Catalysed by aspartate aminotransferase: MLAUSG7_0011.
- 2-Oxoglutarate => Succinyl-CoA. 2 Reduced ferredoxin + Succinyl-CoA + CO2 + 2 H+ <=> 2 Oxidized ferredoxin + 2-Oxoglutarate + CoA (R01197, EC 1.2.7.11, 1.2.7.3). Catalysed by 2-oxoglutarate/2-oxoacid ferredoxin oxidoreductase subunit alpha: korA (MLAUSG7_1492); 2-oxoglutarate/2-oxoacid ferredoxin oxidoreductase subunit beta: korB (MLAUSG7_0672); 2-oxoglutarate ferredoxin oxidoreductase subunit delta: MLAUSG7_0147; 2-oxoglutarate ferredoxin oxidoreductase subunit gamma: korC (MLAUSG7_0671).
- 2-Oxoglutarate => Succinyl-CoA. 2-Oxoglutarate + CoA + NAD+ <=> Succinyl-CoA + CO2 + NADH + H+ (R08549, EC 1.2.1.105). Catalysed by dihydrolipoyl dehydrogenase: MLAUSG7_0733.
- Homoisocitrate => Oxaloglutarate. Homoisocitrate + NAD+ <=> Oxaloglutarate + NADH + H+ (R04862, EC 1.1.1.87). Catalysed by methanogen homoisocitrate dehydrogenase: aksF.
- Oxaloglutarate => 2-Oxoadipate. Oxaloglutarate <=> 2-Oxoadipate + CO2 (R01936, EC 1.1.1.87). Catalysed by methanogen homoisocitrate dehydrogenase: aksF.
- 2-Oxoadipate => Glutaryl-CoA. 2-Oxoadipate + CoA + NAD+ <=> Glutaryl-CoA + CO2 + NADH + H+ (R01933, EC 1.2.1.-). Catalysed by dihydrolipoyl dehydrogenase: MLAUSG7_0733.
- Pyruvate => Acetyl-CoA. Pyruvate + CoA + NAD+ <=> Acetyl-CoA + CO2 + NADH + H+ (R00209, EC 1.2.1.104). Catalysed by dihydrolipoyl dehydrogenase: MLAUSG7_0733.
- Pyruvate => Acetyl-CoA. 2 Reduced ferredoxin + Acetyl-CoA + CO2 + 2 H+ <=> 2 Oxidized ferredoxin + Pyruvate + CoA (R01196, EC 1.2.7.1, 1.2.7.11). Catalysed by pyruvate ferredoxin oxidoreductase alpha subunit: porA (MLAUSG7_1630); pyruvate ferredoxin oxidoreductase beta subunit: porB (MLAUSG7_1631); pyruvate ferredoxin oxidoreductase delta subunit: porD (MLAUSG7_1629); pyruvate ferredoxin oxidoreductase gamma subunit: porC (MLAUSG7_1628); 2-oxoglutarate/2-oxoacid ferredoxin oxidoreductase subunit alpha: korA; 2-oxoglutarate/2-oxoacid ferredoxin oxidoreductase subunit beta: korB.
- 3-Methyl-2-oxobutanoic acid => 2-Methylpropanoyl-CoA. 3-Methyl-2-oxobutanoic acid + CoA + NAD+ <=> 2-Methylpropanoyl-CoA + CO2 + NADH + H+ (R01210, EC 1.2.1.25). Catalysed by dihydrolipoyl dehydrogenase: MLAUSG7_0733.
- 2-Oxobutanoate => Propanoyl-CoA. 2 Oxidized ferredoxin + 2-Oxobutanoate + CoA <=> 2 Reduced ferredoxin + Propanoyl-CoA + CO2 + 2 H+ (R01199, EC 1.2.7.1). Catalysed by pyruvate ferredoxin oxidoreductase alpha subunit: porA; pyruvate ferredoxin oxidoreductase beta subunit: porB; pyruvate ferredoxin oxidoreductase delta subunit: porD; pyruvate ferredoxin oxidoreductase gamma subunit: porC.
- 2-Oxobutanoate <=> (S)-2-Aminobutanoate. (S)-2-Aminobutanoate + 2-Oxoglutarate <=> 2-Oxobutanoate + L-Glutamate (R10991, EC 2.6.1.42). Catalysed by branched-chain amino acid aminotransferase: ilvE.
- (S)-3-Methyl-2-oxopentanoic acid => (S)-2-Methylbutanoyl-CoA. (S)-3-Methyl-2-oxopentanoic acid + CoA + NAD+ <=> (S)-2-Methylbutanoyl-CoA + CO2 + NADH + H+ (R03171, EC 1.2.1.25). Catalysed by dihydrolipoyl dehydrogenase: MLAUSG7_0733.
- Oxaloacetate <=> L-Aspartate. L-Aspartate + 2-Oxoglutarate <=> Oxaloacetate + L-Glutamate (R00355, EC 2.6.1.1). Catalysed by aspartate aminotransferase: MLAUSG7_0011.
- alpha-Isopropylmalate => (2R,3S)-3-Isopropylmalate. (2R,3S)-3-Isopropylmalate <=> alpha-Isopropylmalate (R10170, EC 4.2.1.33). Catalysed by 3-isopropylmalate/(R)-2-methylmalate dehydratase large subunit: leuC; 3-isopropylmalate/(R)-2-methylmalate dehydratase small subunit: leuD.
- (2R,3S)-3-Isopropylmalate => 4-Methyl-2-oxopentanoate. (2R,3S)-3-Isopropylmalate + NAD+ <=> 4-Methyl-2-oxopentanoate + CO2 + NADH + H+ (R10052, EC 1.1.1.85). Catalysed by 3-isopropylmalate dehydrogenase: leuB.
- 4-Methyl-2-oxopentanoate <=> L-Leucine. L-Leucine + 2-Oxoglutarate <=> 4-Methyl-2-oxopentanoate + L-Glutamate (R01090, EC 2.6.1.42). Catalysed by branched-chain amino acid aminotransferase: ilvE.
- 4-Methyl-2-oxopentanoate => 3-Methylbutanoyl-CoA. 4-Methyl-2-oxopentanoate + CoA + NAD+ <=> 3-Methylbutanoyl-CoA + CO2 + NADH + H+ (R01651, EC 1.2.1.25). Catalysed by dihydrolipoyl dehydrogenase: MLAUSG7_0733.
- 2-(2'-Methylthio)ethylmalic acid <=> 3-(2'-Methylthio)ethylmalic acid (R08620, EC 4.2.1.170). Catalysed by 3-isopropylmalate/(R)-2-methylmalate dehydratase large subunit: leuC.
- Links 2-Oxo-5-methylthiopentanoic acid and Homomethionine. 2-Oxo-5-methylthiopentanoic acid + L-Amino acid <=> Homomethionine + 2-Oxo acid (R08622, EC 2.6.1.-). Catalysed by branched-chain amino acid aminotransferase: ilvE.
- 2-(3'-Methylthio)propylmalic acid <=> 3-(3'-Methylthio)propylmalic acid (R08624, EC 4.2.1.170). Catalysed by 3-isopropylmalate/(R)-2-methylmalate dehydratase large subunit: leuC.
- Links 2-Oxo-6-methylthiohexanoic acid and Dihomomethionine. 2-Oxo-6-methylthiohexanoic acid + L-Amino acid <=> Dihomomethionine + 2-Oxo acid (R08626, EC 2.6.1.-). Catalysed by branched-chain amino acid aminotransferase: ilvE.
- 2-(4'-Methylthio)butylmalic acid <=> 3-(4'-Methylthio)butylmalic acid (R08628, EC 4.2.1.170). Catalysed by 3-isopropylmalate/(R)-2-methylmalate dehydratase large subunit: leuC.
- 2-(5'-Methylthio)pentylmalic acid <=> 3-(5'-Methylthio)pentylmalic acid (R08634, EC 4.2.1.170). Catalysed by 3-isopropylmalate/(R)-2-methylmalate dehydratase large subunit: leuC.
- 2-(6'-Methylthio)hexylmalic acid <=> 3-(6'-Methylthio)hexylmalic acid (R08641, EC 4.2.1.170). Catalysed by 3-isopropylmalate/(R)-2-methylmalate dehydratase large subunit: leuC.
- 2-(7'-Methylthio)heptylmalic acid <=> 3-(7'-Methylthio)heptylmalic acid (R08645, EC 4.2.1.170). Catalysed by 3-isopropylmalate/(R)-2-methylmalate dehydratase large subunit: leuC.

This pathway is 2-Oxocarboxylic acid metabolism - Methanocaldococcus lauensis SG7.
KEGG pathway mesg01210
Class: Pathway map

2-Oxocarboxylic acids, also called 2-oxo acids and alpha-keto acids, are the most elementary set of metabolites that includes pyruvate (2-oxopropanoate), 2-oxobutanoate, oxaloacetate (2-oxosuccinate) and 2-oxoglutarate. This diagram illustrates the architecture of chain extension and modification reaction modules for 2-oxocarboxylic acids. The chain extension module RM001 is a tricarboxylic pathway where acetyl-CoA derived carbon is used to extend the chain length by one. The chain modification modules RM002 (including RM032) and RM033, together with a reductive amination step (RC00006 or RC00036), generate basic and branched-chain amino acids, respectively. The modification module RM030 is used in the biosynthesis of glucosinolates, a class of plant secondary metabolites, for conversion to oxime followed by addition of thio-glucose moiety. Furthermore, the chain extension from 2-oxoadipate to 2-oxosuberate is followed by coenzyme B biosynthesis in methonogenic archaea.

[Modules complete in this genome]
- Valine/isoleucine biosynthesis, pyruvate => valine / 2-oxobutanoate => isoleucine (M00019)
- Ornithine biosynthesis, glutamate => ornithine (M00028)
- Isoleucine biosynthesis, pyruvate => 2-oxobutanoate (M00535)
- 2-Oxocarboxylic acid chain extension, 2-oxoglutarate => 2-oxoadipate => 2-oxopimelate => 2-oxosuberate (M00608)
- Leucine biosynthesis, 2-oxoisovalerate => 2-oxoisocaproate (M00432)
- Pyruvate oxidation, pyruvate => acetyl-CoA (M00307)

[Related pathways]
- Citrate cycle (TCA cycle); Arginine biosynthesis; Alanine, aspartate and glutamate metabolism; Glycine, serine and threonine metabolism; Cysteine and methionine metabolism; Valine, leucine and isoleucine biosynthesis; Lysine biosynthesis; Lysine degradation; Pyruvate metabolism; Propanoate metabolism; Methane metabolism
